Pyrimidine metabolism in Campylobacter hyointestinalis subsp. hyointestinalis LMG 9260
Subsystem of 1031746.3 (emmamglass/PATHGENN), a genome-scale metabolic model of Campylobacter hyointestinalis subsp. hyointestinalis LMG 9260. It holds 42 reactions and 53 genes.
The model file names no subsystems; reactions are grouped by the subsystem or pathway that their identifiers have in BiGG, VMH, KEGG or MetaCyc, so a group may be only a fragment of its pathway.
Gene identifiers with a prefix, such as chyo:CHH_0107, appear to be sequence matches in KEGG and can belong to other species.

1. UTP:RNA uridylyltransferase (rxn05848_c), EC 2.7.7.48, 2.7.7.52, 2.7.7.6
   PPi -> UTP  (cytosol)
   Genes: chyo:CHH_0107 or chyo:CHH_1322 or chyo:CHH_0558 or chyo:CHH_1323

2. CTP synthase (rxn33242_c), EC 6.3.4.2
   H2O + ATP + L-Glutamine + UTP -> ADP + Phosphate + L-Glutamate + CTP + 2 H+  (cytosol)
   Genes: hhm:BN341_18130 or chyo:CHH_1736

3. CTP aminohydrolase (rxn00407_c), EC 3.5.4.13
   H2O + CTP + H+ <-> NH3 + UTP  (cytosol)
   Genes: chyo:CHH_1612

4. Utp:Ammonia Ligase (Adp-Forming) (rxn32058_c), EC 6.3.4.2
   ATP + NH3 + UTP -> ADP + Phosphate + CTP + 2 H+  (cytosol)
   Genes: hhm:BN341_18130 or chyo:CHH_1736

5. ATP:CDP phosphotransferase (rxn32981_c), EC 2.7.4.6
   ATP + CDP <-> ADP + CTP  (cytosol)
   Genes: chyo:CHH_0238

6. ATP:UDP phosphotransferase (rxn33550_c), EC 2.7.4.6
   ATP + UDP <-> ADP + UTP  (cytosol)
   Genes: chyo:CHH_0238

7. Ctp:Rna Cytidylyltransferase (Dna-Directed) (rxn05847_c), EC 2.7.7.48, 2.7.7.6
   PPi -> CTP  (cytosol)
   Genes: chyo:CHH_0107 or chyo:CHH_1322 or chyo:CHH_0558 or chyo:CHH_1323

8. Deoxycytidine Triphosphate:Dna Deoxynucleotidyltransferase (Dna-Directed) (rxn05818_c), EC 2.7.7.7
   PPi -> dCTP  (cytosol)
   Genes: chyo:CHH_1250 or epo:Epro_0972 or rgn:RGna_12450 or chyo:CHH_0646 or chyo:CHH_0630 or chyo:CHH_0242 or chyo:CHH_0932 or chyo:CHH_0002 or chyo:CHH_0336 or rrt:4535765_01477 or gmo:NCTC11323_00937 or sti:Sthe_0940

9. Dctp Deaminase (rxn32567_c), EC 3.5.4.13
   H2O + H+ + dCTP <-> NH3 + dUTP  (cytosol)
   Genes: chyo:CHH_1612

10. Dutp Pyrophosphatase (rxn32257_c), EC 3.6.1.19, 3.6.1.23
   dUTP + H2O -> PPi + 2 H+ + dUMP  (cytosol)
   Genes: chyo:CHH_0267

11. 5,10-Methylenetetrahydrofolate,Nadph:Dump C-Methyltransferase (rxn04464_c), EC 2.1.1.148
   5-10-Methylenetetrahydrofolate + dUMP + FADH2 <-> Tetrahydrofolate + dTMP + FAD  (cytosol)
   Genes: chyo:CHH_1789

12. 5'-nucleotidase (dTMP) (rxn29955_c), EC 3.1.3.35, 3.1.3.5
   H2O + dTMP -> Thymidine + Phosphate  (cytosol)
   Genes: tnr:Thena_1171 or chyo:CHH_1484 or mdv:C5Q96_06450 or fsa:C5Q98_00870

13. Thymidylate Kinase (rxn33672_c), EC 2.7.4.12, 2.7.4.13, 2.7.4.9
   ATP + H+ + dTMP <-> ADP + dTDP  (cytosol)
   Genes: chyo:CHH_0955 or erz:ER308_07000 or fre:Franean1_0308

14. Dtdp Phosphotransferase (rxn32898_c), EC 2.7.4.6
   dTDP + ATP <-> ADP + TTP  (cytosol)
   Genes: chyo:CHH_0238

15. 5'-Nucleotidase (Dump) (rxn29956_c), EC 3.1.3.5
   H2O + dUMP -> Deoxyuridine + Phosphate  (cytosol)
   Genes: tnr:Thena_1171 or chyo:CHH_1484 or mdv:C5Q96_06450 or fsa:C5Q98_00870

16. ATP:dUMP phosphotransferase (rxn30447_c), EC 2.7.4.4, 2.7.4.9
   ATP + H+ + dUMP <-> ADP + dUDP  (cytosol)
   Genes: chyo:CHH_0955 or erz:ER308_07000 or fre:Franean1_0308

17. 2'-Deoxyuridine 5'-diphosphate:oxidized-thioredoxin (rxn30431_c), EC 1.17.4.1
   UDP + trdrd <-> dUDP + H2O + trdox  (cytosol)
   Genes: lbw:C3V36_09310 or chyo:CHH_0070 or chyo:CHH_1809

18. Dudp Phosphotransferase (rxn33340_c), EC 2.7.4.6
   ATP + dUDP <-> ADP + dUTP  (cytosol)
   Genes: chyo:CHH_0238

19. Thioredoxin Reductase (Nadph) (rxn32758_c), EC 1.6.4.5, 1.8.1.9
   trdox + NADPH + H+ <-> trdrd + NADP  (cytosol)
   Genes: chyo:CHH_0839 or mkn:MKAN_27165 or chyo:CHH_0289

20. 2'-Deoxycytidine diphosphate:oxidized-thioredoxin 2'-oxidoreductase (rxn30430_c), EC 1.17.4.1
   CDP + trdrd <-> dCDP + H2O + trdox  (cytosol)
   Genes: lbw:C3V36_09310 or chyo:CHH_0070 or chyo:CHH_1809

21. Dcdp Phosphotransferase (rxn32308_c), EC 2.7.4.6
   ATP + dCDP <-> ADP + dCTP  (cytosol)
   Genes: chyo:CHH_0238

22. Deoxythymidine Triphosphate:Dna Deoxynucleotidyltransferase (Dna-Directed) (rxn05819_c), EC 2.7.7.7
   PPi -> TTP  (cytosol)
   Genes: chyo:CHH_1250 or epo:Epro_0972 or rgn:RGna_12450 or chyo:CHH_0646 or chyo:CHH_0630 or chyo:CHH_0242 or chyo:CHH_0932 or chyo:CHH_0002 or chyo:CHH_0336 or rrt:4535765_01477 or gmo:NCTC11323_00937 or sti:Sthe_0940

23. CARBPSYN-RXN (rxn38060_c), EC 6.3.5.5
   H2O + 2 ATP + L-Glutamine + H2CO3 -> Carbamoylphosphate + 2 ADP + Phosphate + L-Glutamate + 2 H+  (cytosol)
   Genes: chyo:CHH_1436 or ctc:CTC_01706 or haxi:HAALTHF_04080n or chyo:CHH_1489

24. ASPCARBTRANS-RXN (rxn35448_c), EC 2.1.3.2
   L-Aspartate + Carbamoylphosphate -> Phosphate + H+ + N-Carbamoyl-L-aspartate  (cytosol)
   Genes: chyo:CHH_1516

25. Dihydroorotase (rxn35449_c), EC 3.5.2.3
   N-Carbamoyl-L-aspartate + H+ <-> S-Dihydroorotate + H2O  (cytosol)
   Genes: chyo:CHH_1517

26. (S)-Dihydroorotate:Nad+ Oxidoreductase (rxn01361_c), EC 1.3.1.14, 1.3.3.2
   NAD + S-Dihydroorotate <-> NADH + H+ + Orotate  (cytosol)
   Genes: llc:LACR_1469

27. OPRT (rxn38243_c), EC 2.4.2.10
   Orotidylic acid + PPi + H+ <-> Orotate + PRPP  (cytosol)
   Genes: acou:A5CBH24_14940 or chyo:CHH_1752

28. UMP diphosphorylase (rxn29942_c), EC 2.4.2.9
   Uracil + PRPP -> PPi + H+ + UMP  (cytosol)
   Genes: chyo:CHH_1603

29. Rxnqt-4150 (rxn31059_c), EC 3.1.3.5
   H2O + UMP -> Uridine + Phosphate  (cytosol)
   Genes: tnr:Thena_1171 or chyo:CHH_1484 or mdv:C5Q96_06450

30. Ump Kinase (rxn32095_c), EC 2.7.4.14, 2.7.4.22, 2.7.4.4
   ATP + H+ + UMP <-> ADP + UDP  (cytosol)
   Genes: chyo:CHH_0557

31. (S)-dihydroorotate:quinone oxidoreductase (rxn31423_c), EC 1.3.5.2
   S-Dihydroorotate + Chinone <-> Orotate + Quinol  (cytosol)
   Genes: chyo:CHH_0715

32. 3-Hydroxypropionate:Nadp+ Oxidoreductase (rxn16149_c), EC 1.1.1.-, 1.1.1.298
   Hydracrylic acid + NADP <-> 3-Oxopropanoate + NADPH + H+  (cytosol)
   Genes: chyo:CHH_0916

33. P1,P4-Bis(5'-Uridyl)-Tetraphosphate Uridylohydrolase (rxn00714_c), EC 3.6.1.17
   UppppU + H2O -> UMP + UTP + H+  (cytosol)
   Genes: nkr:NKOR_07810

34. ODCase (rxn38244_c), EC 4.1.1.23
   H+ + Orotidylic acid -> CO2 + UMP  (cytosol)
   Genes: chyo:CHH_1338

35. 5-Methylcytosine aminohydrolase (rxn01025_c), EC 3.5.4.1
   5-Methylcytosine + H2O + H+ <-> Thymine + NH3  (cytosol)
   Genes: loki:Lokiarch_40350

36. 5'-Nucleotidase (Dcmp) (rxn29952_c), EC 3.1.3.-, 3.1.3.5
   dCMP + H2O -> Deoxycytidine + Phosphate  (cytosol)
   Genes: tnr:Thena_1171 or chyo:CHH_1484 or mdv:C5Q96_06450 or fsa:C5Q98_00870

37. Cytidine-5'-Monophosphate Phosphohydrolase (rxn32982_c), EC 3.1.3.5, 3.1.3.91
   H2O + CMP -> Cytidine + Phosphate  (cytosol)
   Genes: tnr:Thena_1171 or chyo:CHH_1484 or mdv:C5Q96_06450

38. Atp:2'-Deoxy-5-Hydroxymethylcytidine-5'-Diphosphate Phosphotransferase (rxn00107_c), EC 2.7.4.6
   2'-Deoxy-5-hydroxymethylcytidine-5'-diphosphate + ATP <-> 2'-Deoxy-5-hydroxymethylcytidine-5'-triphosphate + ADP  (cytosol)
   Genes: chyo:CHH_0238

39. Polyribonucleotide:Phosphate Uridylyltransferase (rxn05843_c), EC 2.7.7.8
   Phosphate -> UDP  (cytosol)
   Genes: chyo:CHH_1266

40. Polyribonucleotide:Phosphate Cytidylyltransferase (rxn05845_c), EC 2.7.7.8
   Phosphate -> CDP  (cytosol)
   Genes: chyo:CHH_1266

41. Cytidine-5'-Monophosphate Phosphoribohydrolase (rxn15049_c), EC 3.2.2.10
   H2O + CMP <-> Cytosine + alpha-D-Ribose 5-phosphate  (cytosol)
   Genes: alig:NCTC10568_00170

42. Cytosine aminohydrolase (rxn00717_c), EC 3.5.4.1
   Cytosine + H2O + H+ -> Uracil + NH3  (cytosol)
   Genes: loki:Lokiarch_40350

Genes: chyo:CHH_0107, chyo:CHH_1322, chyo:CHH_0558, chyo:CHH_1323, hhm:BN341_18130, chyo:CHH_1736, chyo:CHH_1250, epo:Epro_0972, rgn:RGna_12450, chyo:CHH_0646, chyo:CHH_0630, chyo:CHH_0242, chyo:CHH_0932, chyo:CHH_0002, chyo:CHH_0336, rrt:4535765_01477, gmo:NCTC11323_00937, sti:Sthe_0940, chyo:CHH_1436, ctc:CTC_01706, haxi:HAALTHF_04080n, chyo:CHH_1489, chyo:CHH_1789, chyo:CHH_0267, chyo:CHH_0839, mkn:MKAN_27165, chyo:CHH_0289, chyo:CHH_0916, chyo:CHH_1612, chyo:CHH_1517, acou:A5CBH24_14940, chyo:CHH_1752, nkr:NKOR_07810, lbw:C3V36_09310, chyo:CHH_0070, chyo:CHH_1809, chyo:CHH_1338, llc:LACR_1469, loki:Lokiarch_40350, chyo:CHH_0715, tnr:Thena_1171, chyo:CHH_1484, mdv:C5Q96_06450, fsa:C5Q98_00870, chyo:CHH_0238, chyo:CHH_0955, erz:ER308_07000, fre:Franean1_0308, chyo:CHH_1266, chyo:CHH_0557, chyo:CHH_1603, alig:NCTC10568_00170, chyo:CHH_1516